Biosynthesis of secondary metabolites - Flavobacterium acetivorans (part 1 of 2)
KEGG pathway fav01110
Organism: Flavobacterium acetivorans (Prokaryotes > Bacteria > Bacteroidota > Flavobacterium)
Projected from a reference pathway through KEGG orthologs, so not all of it need apply to this organism.
Only part of this genome's gene assignments is listed here.
Class: Pathway map

Histidine biosynthesis, PRPP => histidine (module M00026, complete in this genome):
(1) 5-Phospho-alpha-D-ribose 1-diphosphate <=> 1-(5-Phospho-D-ribosyl)-ATP. 1-(5-Phospho-D-ribosyl)-ATP + Diphosphate <=> ATP + 5-Phospho-alpha-D-ribose 1-diphosphate (R01071, EC 2.4.2.17). Catalysed by ATP phosphoribosyltransferase: hisG (LNP19_12120).
(2) 1-(5-Phospho-D-ribosyl)-ATP <=> Phosphoribosyl-AMP. 1-(5-Phospho-D-ribosyl)-ATP + H2O <=> Phosphoribosyl-AMP + Diphosphate (R04035, EC 3.6.1.31). Catalysed by phosphoribosyl-AMP cyclohydrolase / phosphoribosyl-ATP pyrophosphohydrolase: hisIE (LNP19_12155).
(3) Phosphoribosyl-AMP <=> 5-(5-Phospho-D-ribosylaminoformimino)-1-(5-phosphoribosyl)-imidazole-4-carboxamide. Phosphoribosyl-AMP + H2O <=> 5-(5-Phospho-D-ribosylaminoformimino)-1-(5-phosphoribosyl)-imidazole-4-carboxamide (R04037, EC 3.5.4.19). Catalysed by phosphoribosyl-AMP cyclohydrolase / phosphoribosyl-ATP pyrophosphohydrolase: hisIE.
(4) 5-(5-Phospho-D-ribosylaminoformimino)-1-(5-phosphoribosyl)-imidazole-4-carboxamide <=> N-(5'-Phospho-D-1'-ribulosylformimino)-5-amino-1-(5''-phospho-D-ribosyl)-4-imidazolecarboxamide (R04640, EC 5.3.1.16). Catalysed by phosphoribosylformimino-5-aminoimidazole carboxamide ribotide isomerase: hisA (LNP19_12145).
(5) N-(5'-Phospho-D-1'-ribulosylformimino)-5-amino-1-(5''-phospho-D-ribosyl)-4-imidazolecarboxamide <=> D-erythro-1-(Imidazol-4-yl)glycerol 3-phosphate. N-(5'-Phospho-D-1'-ribulosylformimino)-5-amino-1-(5''-phospho-D-ribosyl)-4-imidazolecarboxamide + L-Glutamine <=> D-erythro-1-(Imidazol-4-yl)glycerol 3-phosphate + 1-(5'-Phosphoribosyl)-5-amino-4-imidazolecarboxamide + L-Glutamate (R04558, EC 4.3.2.10). Catalysed by imidazole glycerol-phosphate synthase subunit HisF: hisF (LNP19_12150); imidazole glycerol-phosphate synthase subunit HisH: hisH (LNP19_12140).
(6) D-erythro-1-(Imidazol-4-yl)glycerol 3-phosphate <=> 3-(Imidazol-4-yl)-2-oxopropyl phosphate. D-erythro-1-(Imidazol-4-yl)glycerol 3-phosphate <=> 3-(Imidazol-4-yl)-2-oxopropyl phosphate + H2O (R03457, EC 4.2.1.19). Catalysed by imidazoleglycerol-phosphate dehydratase / histidinol-phosphatase: hisB (LNP19_12135).
(7) 3-(Imidazol-4-yl)-2-oxopropyl phosphate <=> L-Histidinol phosphate. L-Histidinol phosphate + 2-Oxoglutarate <=> 3-(Imidazol-4-yl)-2-oxopropyl phosphate + L-Glutamate (R03243, EC 2.6.1.9). Catalysed by histidinol-phosphate aminotransferase: hisC (LNP19_12130).
(8) L-Histidinol phosphate <=> L-Histidinol. L-Histidinol phosphate + H2O <=> L-Histidinol + Orthophosphate (R03013, EC 3.1.3.15). Catalysed by imidazoleglycerol-phosphate dehydratase / histidinol-phosphatase: hisB.
(9) L-Histidinol <=> L-Histidinal. L-Histidinol + NAD+ <=> L-Histidinal + NADH + H+ (R03012, EC 1.1.1.23). Catalysed by histidinol dehydrogenase: hisD (LNP19_12125).
(10) L-Histidinal <=> L-Histidine. L-Histidinal + H2O + NAD+ <=> L-Histidine + NADH + H+ (R01163, EC 1.1.1.23). Catalysed by histidinol dehydrogenase: hisD.

Heme biosynthesis, plants and bacteria, glutamate => heme (module M00121, complete in this genome):
(1) L-Glutamate <=> L-Glutamyl-tRNA(Glu). tRNA(Glu) + L-Glutamate + ATP <=> L-Glutamyl-tRNA(Glu) + Diphosphate + AMP (R05578, EC 6.1.1.17). Catalysed by glutamyl-tRNA synthetase: gltX (LNP19_04245).
(2) L-Glutamyl-tRNA(Glu) <=> (S)-4-Amino-5-oxopentanoate. L-Glutamyl-tRNA(Glu) + NADPH + H+ <=> (S)-4-Amino-5-oxopentanoate + tRNA(Glu) + NADP+ (R04109, EC 1.2.1.70). Catalysed by glutamyl-tRNA reductase: hemA (LNP19_04455).
(3) (S)-4-Amino-5-oxopentanoate <=> 5-Aminolevulinate. 5-Aminolevulinate <=> (S)-4-Amino-5-oxopentanoate (R02272, EC 5.4.3.8). Catalysed by glutamate-1-semialdehyde 2,1-aminomutase: hemL (LNP19_07270).
(4) 5-Aminolevulinate <=> Porphobilinogen. 2 5-Aminolevulinate <=> Porphobilinogen + 2 H2O (R00036, EC 4.2.1.24). Catalysed by porphobilinogen synthase: hemB (LNP19_04495).
(5) Porphobilinogen <=> Hydroxymethylbilane. 4 Porphobilinogen + H2O <=> Hydroxymethylbilane + 4 Ammonia (R00084, EC 2.5.1.61). Catalysed by hydroxymethylbilane synthase: hemC (LNP19_04460).
(6) Hydroxymethylbilane <=> Uroporphyrinogen III. Reaction R03165.
(7) Uroporphyrinogen III <=> Coproporphyrinogen III. Uroporphyrinogen III <=> Coproporphyrinogen III + 4 CO2 (R03197, EC 4.1.1.37). Catalysed by uroporphyrinogen decarboxylase: hemE (LNP19_04480).
(8) Coproporphyrinogen III <=> Protoporphyrinogen IX. Coproporphyrinogen III + Oxygen <=> Protoporphyrinogen IX + 2 CO2 + 2 H2O (R03220, EC 1.3.3.3). Catalysed by coproporphyrinogen III oxidase: hemF (LNP19_04490). Alternatively: Coproporphyrinogen III + 2 S-Adenosyl-L-methionine <=> Protoporphyrinogen IX + 2 CO2 + 2 L-Methionine + 2 5'-Deoxyadenosine (R06895, EC 1.3.98.3). Catalysed by oxygen-independent coproporphyrinogen III oxidase: hemN (LNP19_08650).
(9) Protoporphyrinogen IX => Protoporphyrin. Reaction R03222 or R09489 or R12605.
(10) Protoporphyrin <=> Heme. Protoporphyrin + Fe2+ <=> Heme + 2 H+ (R00310, EC 4.98.1.1). Catalysed by protoporphyrin/coproporphyrin ferrochelatase: hemH (LNP19_04445).

Valine/isoleucine biosynthesis, pyruvate => valine / 2-oxobutanoate => isoleucine (module M00019, complete in this genome):
(1) Pyruvate <=> (S)-2-Acetolactate. (S)-2-Acetolactate + CO2 <=> 2 Pyruvate (R00226, EC 2.2.1.6). Catalysed by acetolactate synthase I/II/III large subunit: ilvB (LNP19_12335); acetolactate synthase I/III small subunit: ilvN (LNP19_07235), ilvN (LNP19_12330).
(2) (S)-2-Acetolactate <=> 3-Hydroxy-3-methyl-2-oxobutanoic acid (R05071, EC 1.1.1.86). Catalysed by ketol-acid reductoisomerase: ilvC (LNP19_12325).
(3) 3-Hydroxy-3-methyl-2-oxobutanoic acid <=> (R)-2,3-Dihydroxy-3-methylbutanoate. (R)-2,3-Dihydroxy-3-methylbutanoate + NADP+ <=> 3-Hydroxy-3-methyl-2-oxobutanoic acid + NADPH + H+ (R04440, EC 1.1.1.86). Catalysed by ketol-acid reductoisomerase: ilvC.
* Alternative to steps 2-3: (S)-2-Acetolactate => (R)-2,3-Dihydroxy-3-methylbutanoate. (R)-2,3-Dihydroxy-3-methylbutanoate + NADP+ <=> (S)-2-Acetolactate + NADPH + H+ (R04439, EC 1.1.1.86). Catalysed by ketol-acid reductoisomerase: ilvC.
(4) (R)-2,3-Dihydroxy-3-methylbutanoate <=> 3-Methyl-2-oxobutanoic acid. (R)-2,3-Dihydroxy-3-methylbutanoate <=> 3-Methyl-2-oxobutanoic acid + H2O (R04441, EC 4.2.1.9). Catalysed by dihydroxy-acid dehydratase: ilvD (LNP19_12340).
(5) 3-Methyl-2-oxobutanoic acid <=> L-Valine. Reaction R01214.
(6) New starting compound: 2-Oxobutanoate <=> (S)-2-Aceto-2-hydroxybutanoate. Pyruvate + 2-Oxobutanoate <=> (S)-2-Aceto-2-hydroxybutanoate + CO2 (R08648, EC 2.2.1.6). Catalysed by acetolactate synthase I/II/III large subunit: ilvB; acetolactate synthase I/III small subunit: ilvN.
(7) (S)-2-Aceto-2-hydroxybutanoate <=> (R)-3-Hydroxy-3-methyl-2-oxopentanoate (R05069, EC 1.1.1.86). Catalysed by ketol-acid reductoisomerase: ilvC.
(8) (R)-3-Hydroxy-3-methyl-2-oxopentanoate <=> (R)-2,3-Dihydroxy-3-methylpentanoate. (R)-2,3-Dihydroxy-3-methylpentanoate + NADP+ <=> (R)-3-Hydroxy-3-methyl-2-oxopentanoate + NADPH + H+ (R05068, EC 1.1.1.86). Catalysed by ketol-acid reductoisomerase: ilvC.
(9) (R)-2,3-Dihydroxy-3-methylpentanoate <=> (S)-3-Methyl-2-oxopentanoic acid. (R)-2,3-Dihydroxy-3-methylpentanoate <=> (S)-3-Methyl-2-oxopentanoic acid + H2O (R05070, EC 4.2.1.9). Catalysed by dihydroxy-acid dehydratase: ilvD.
(10) (S)-3-Methyl-2-oxopentanoic acid <=> L-Isoleucine. Reaction R02199.

Lysine biosynthesis, DAP aminotransferase pathway, aspartate => lysine (module M00527, complete in this genome):
(1) L-Aspartate <=> 4-Phospho-L-aspartate. ATP + L-Aspartate <=> ADP + 4-Phospho-L-aspartate (R00480, EC 2.7.2.4). Catalysed by bifunctional aspartokinase / homoserine dehydrogenase 1: thrA (LNP19_02550), thrA (LNP19_09740).
(2) 4-Phospho-L-aspartate <=> L-Aspartate 4-semialdehyde. Reaction R02291.
(3) L-Aspartate 4-semialdehyde <=> (2S,4S)-4-Hydroxy-2,3,4,5-tetrahydrodipicolinate. L-Aspartate 4-semialdehyde + Pyruvate <=> (2S,4S)-4-Hydroxy-2,3,4,5-tetrahydrodipicolinate + H2O (R10147, EC 4.3.3.7). Catalysed by 4-hydroxy-tetrahydrodipicolinate synthase: dapA (LNP19_13790).
(4) (2S,4S)-4-Hydroxy-2,3,4,5-tetrahydrodipicolinate <=> 2,3,4,5-Tetrahydrodipicolinate. 2,3,4,5-Tetrahydrodipicolinate + NAD+ + H2O <=> (2S,4S)-4-Hydroxy-2,3,4,5-tetrahydrodipicolinate + NADH + H+ (R04198, EC 1.17.1.8). Catalysed by 4-hydroxy-tetrahydrodipicolinate reductase: dapB (LNP19_00825). Alternatively: 2,3,4,5-Tetrahydrodipicolinate + NADP+ + H2O <=> (2S,4S)-4-Hydroxy-2,3,4,5-tetrahydrodipicolinate + NADPH + H+ (R04199, EC 1.17.1.8). Catalysed by 4-hydroxy-tetrahydrodipicolinate reductase: dapB.
(5) 2,3,4,5-Tetrahydrodipicolinate <=> LL-2,6-Diaminoheptanedioate. Reaction R07613.
(6) LL-2,6-Diaminoheptanedioate <=> meso-2,6-Diaminoheptanedioate (R02735, EC 5.1.1.7). Catalysed by diaminopimelate epimerase: dapF (LNP19_00095).
(7) meso-2,6-Diaminoheptanedioate <=> L-Lysine. meso-2,6-Diaminoheptanedioate <=> L-Lysine + CO2 (R00451, EC 4.1.1.20). Catalysed by diaminopimelate decarboxylase: lysA (LNP19_07825).

Leucine biosynthesis, 2-oxoisovalerate => 2-oxoisocaproate (module M00432, complete in this genome):
(1) 3-Methyl-2-oxobutanoic acid + Acetyl-CoA <=> alpha-Isopropylmalate. Reaction R01213.
(2) alpha-Isopropylmalate <=> (2R,3S)-3-Isopropylmalate. alpha-Isopropylmalate <=> 2-Isopropylmaleate + H2O (R03968, EC 4.2.1.33). Catalysed by 3-isopropylmalate/(R)-2-methylmalate dehydratase large subunit: leuC (LNP19_05410); 3-isopropylmalate/(R)-2-methylmalate dehydratase small subunit: leuD (LNP19_05405). Then: (2R,3S)-3-Isopropylmalate <=> 2-Isopropylmaleate + H2O (R04001, EC 4.2.1.33). Catalysed by 3-isopropylmalate/(R)-2-methylmalate dehydratase large subunit: leuC; 3-isopropylmalate/(R)-2-methylmalate dehydratase small subunit: leuD.
(3) (2R,3S)-3-Isopropylmalate => 4-Methyl-2-oxopentanoate. (2R,3S)-3-Isopropylmalate + NAD+ <=> (2S)-2-Isopropyl-3-oxosuccinate + NADH + H+ (R04426, EC 1.1.1.85). Catalysed by 3-isopropylmalate dehydrogenase: leuB (LNP19_05395), leuB (LNP19_12345). Then: 4-Methyl-2-oxopentanoate + CO2 <=> (2S)-2-Isopropyl-3-oxosuccinate (R01652). Non-enzymatic.

dTDP-L-Rha biosynthesis, Glc-1P => dTDP-L-Rha (module M00793, complete in this genome):
(1) D-Glucose 1-phosphate <=> dTDP-glucose. Reaction R02328.
(2) dTDP-glucose <=> dTDP-4-oxo-6-deoxy-D-glucose. Reaction R06513.
(3) dTDP-4-oxo-6-deoxy-D-glucose <=> dTDP-4-dehydro-beta-L-rhamnose (R06514, EC 5.1.3.13). Catalysed by dTDP-4-dehydrorhamnose 3,5-epimerase: rfbC (LNP19_01555).
(4) dTDP-4-dehydro-beta-L-rhamnose <=> dTDP-L-rhamnose. dTDP-L-rhamnose + NADP+ <=> dTDP-4-dehydro-beta-L-rhamnose + NADPH + H+ (R02777, EC 1.1.1.133). Catalysed by dTDP-4-dehydrorhamnose reductase: rfbD (LNP19_01545).

Threonine biosynthesis, aspartate => homoserine => threonine (module M00018, partly present):
(1) L-Aspartate <=> 4-Phospho-L-aspartate. Reaction R00480 (thrA), as in step 1 of module M00527.
(2) 4-Phospho-L-aspartate <=> L-Aspartate 4-semialdehyde. Reaction R02291.
(3) L-Aspartate 4-semialdehyde <=> L-Homoserine. L-Homoserine + NAD+ <=> L-Aspartate 4-semialdehyde + NADH + H+ (R01773, EC 1.1.1.3). Catalysed by bifunctional aspartokinase / homoserine dehydrogenase 1: thrA. Alternatively: L-Homoserine + NADP+ <=> L-Aspartate 4-semialdehyde + NADPH + H+ (R01775, EC 1.1.1.3). Catalysed by bifunctional aspartokinase / homoserine dehydrogenase 1: thrA.
(4) L-Homoserine <=> O-Phospho-L-homoserine. ATP + L-Homoserine <=> ADP + O-Phospho-L-homoserine (R01771, EC 2.7.1.39). Catalysed by homoserine kinase: LNP19_09735.
(5) O-Phospho-L-homoserine <=> L-Threonine. O-Phospho-L-homoserine + H2O <=> L-Threonine + Orthophosphate (R01466, EC 4.2.3.1). Catalysed by threonine synthase: thrC (LNP19_09730).

Further reactions:
* 15-cis-Phytoene <=> all-trans-Phytofluene. 15-cis-Phytoene + Acceptor <=> all-trans-Phytofluene + Reduced acceptor (R09692, EC 1.3.99.28, 1.3.99.29, 1.3.99.31). Catalysed by phytoene desaturase: crtI (LNP19_00520).
* all-trans-Phytofluene <=> all-trans-zeta-Carotene. all-trans-Phytofluene + Acceptor <=> all-trans-zeta-Carotene + Reduced acceptor (R04787, EC 1.3.99.28, 1.3.99.29, 1.3.99.31). Catalysed by phytoene desaturase: crtI.
* all-trans-zeta-Carotene <=> all-trans-Neurosporene. all-trans-zeta-Carotene + Reduced acceptor + Oxygen <=> all-trans-Neurosporene + 2 H2O + Acceptor (R04798, EC 1.3.99.26, 1.3.99.28, 1.3.99.31). Catalysed by phytoene desaturase: crtI.
* all-trans-Neurosporene <=> Lycopene. all-trans-Neurosporene + Reduced acceptor + Oxygen <=> Lycopene + Acceptor + 2 H2O (R04800, EC 1.3.99.26, 1.3.99.31). Catalysed by phytoene desaturase: crtI.
* Isopentenyl diphosphate <=> Dimethylallyl diphosphate (R01123, EC 5.3.3.2). Catalysed by isopentenyl-diphosphate Delta-isomerase: idi (LNP19_01235).
* Isochorismate <=> 2-Succinyl-5-enolpyruvyl-6-hydroxy-3-cyclohexene-1-carboxylate. Isochorismate + 2-Oxoglutarate <=> 2-Succinyl-5-enolpyruvyl-6-hydroxy-3-cyclohexene-1-carboxylate + CO2 (R08165, EC 2.2.1.9). Catalysed by 2-succinyl-5-enolpyruvyl-6-hydroxy-3-cyclohexene-1-carboxylate synthase: menD (LNP19_10915).
* (1R,6R)-6-Hydroxy-2-succinylcyclohexa-2,4-diene-1-carboxylate <=> 2-Succinylbenzoate. 2-Succinylbenzoate + H2O <=> (1R,6R)-6-Hydroxy-2-succinylcyclohexa-2,4-diene-1-carboxylate (R04031, EC 4.2.1.113). Catalysed by o-succinylbenzoate synthase: LNP19_10975.
* Glycine <=> Ammonia. Glycine + Tetrahydrofolate + NAD+ <=> 5,10-Methylenetetrahydrofolate + Ammonia + CO2 + NADH + H+ (R01221, EC 1.4.1.27). Catalysed by glycine cleavage system P protein (glycine dehydrogenase): gcvP (LNP19_02060); dihydrolipoyl dehydrogenase: lpdA (LNP19_09000), lpdA (LNP19_14150); glycine cleavage system T protein (aminomethyltransferase): gcvT (LNP19_09690); glycine cleavage system H protein: gcvH (LNP19_06240).
* GTP <=> 2,5-Diamino-6-(5-phospho-D-ribosylamino)pyrimidin-4(3H)-one. GTP + 4 H2O <=> Formate + 2,5-Diamino-6-(5-phospho-D-ribosylamino)pyrimidin-4(3H)-one + 2 Orthophosphate (R00425, EC 3.5.4.25). Catalysed by 3,4-dihydroxy 2-butanone 4-phosphate synthase / GTP cyclohydrolase II: ribB (LNP19_10060).
* 2,5-Diamino-6-(5-phospho-D-ribosylamino)pyrimidin-4(3H)-one <=> 5-Amino-6-(5'-phosphoribosylamino)uracil. 2,5-Diamino-6-(5-phospho-D-ribosylamino)pyrimidin-4(3H)-one + H2O <=> 5-Amino-6-(5'-phosphoribosylamino)uracil + Ammonia (R03459, EC 3.5.4.26). Catalysed by diaminohydroxyphosphoribosylaminopyrimidine deaminase / 5-amino-6-(5-phosphoribosylamino)uracil reductase: ribD (LNP19_15370).
* 5-Amino-6-(5'-phosphoribosylamino)uracil <=> 5-Amino-6-(5'-phospho-D-ribitylamino)uracil. 5-Amino-6-(5'-phospho-D-ribitylamino)uracil + NADP+ <=> 5-Amino-6-(5'-phosphoribosylamino)uracil + NADPH + H+ (R03458, EC 1.1.1.193). Catalysed by diaminohydroxyphosphoribosylaminopyrimidine deaminase / 5-amino-6-(5-phosphoribosylamino)uracil reductase: ribD.
* D-Ribulose 5-phosphate <=> L-3,4-Dihydroxybutan-2-one 4-phosphate. D-Ribulose 5-phosphate <=> L-3,4-Dihydroxybutan-2-one 4-phosphate + Formate (R07281, EC 4.1.99.12). Catalysed by 3,4-dihydroxy 2-butanone 4-phosphate synthase / GTP cyclohydrolase II: ribB.
* 5-Amino-6-(1-D-ribitylamino)uracil + L-3,4-Dihydroxybutan-2-one 4-phosphate <=> 6,7-Dimethyl-8-(D-ribityl)lumazine. 5-Amino-6-(1-D-ribitylamino)uracil + L-3,4-Dihydroxybutan-2-one 4-phosphate <=> 6,7-Dimethyl-8-(D-ribityl)lumazine + 2 H2O + Orthophosphate (R04457, EC 2.5.1.78). Catalysed by 6,7-dimethyl-8-ribityllumazine synthase: ribH (LNP19_00860).
* 1,4-Dihydroxy-2-naphthoate + all-trans-Polyprenyl diphosphate <=> Demethylmenaquinol. all-trans-Polyprenyl diphosphate + 1,4-Dihydroxy-2-naphthoate <=> Demethylmenaquinol + Diphosphate + CO2 (R10757, EC 2.5.1.74). Catalysed by 1,4-dihydroxy-2-naphthoate polyprenyltransferase: menA (LNP19_10955).
* Demethylmenaquinol <=> Menaquinol. Demethylmenaquinol + S-Adenosyl-L-methionine <=> Menaquinol + S-Adenosyl-L-homocysteine (R09736, EC 2.1.1.163). Catalysed by demethylmenaquinone methyltransferase / 2-methoxy-6-polyprenyl-1,4-benzoquinol methylase: ubiE (LNP19_02645).
* 2-Methoxy-6-all-trans-polyprenyl-1,4-benzoquinol <=> 5-Methoxy-2-methyl-3-(all-trans-polyprenyl)benzene-1,4-diol. S-Adenosyl-L-methionine + 2-Methoxy-6-all-trans-polyprenyl-1,4-benzoquinol <=> S-Adenosyl-L-homocysteine + 5-Methoxy-2-methyl-3-(all-trans-polyprenyl)benzene-1,4-diol (R09737, EC 2.1.1.201). Catalysed by demethylmenaquinone methyltransferase / 2-methoxy-6-polyprenyl-1,4-benzoquinol methylase: ubiE.
* 3,4-Dihydroxy-L-phenylalanine <=> 4,5-seco-Dopa. 3,4-Dihydroxy-L-phenylalanine + Oxygen <=> 4,5-seco-Dopa (R08836, EC 1.13.11.-). Catalysed by 4,5-DOPA dioxygenase extradiol: ygiD (LNP19_13065).
* D-Fructose 6-phosphate <=> D-Mannose 6-phosphate. D-Mannose 6-phosphate <=> D-Fructose 6-phosphate (R00772, EC 5.3.1.8). Catalysed by mannose-6-phosphate isomerase: LNP19_09320.
* D-Mannose 6-phosphate <=> D-Mannose 1-phosphate (R01818, EC 5.4.2.8). Catalysed by phosphomannomutase: glmM (LNP19_11070).
* Uroporphyrinogen III <=> Precorrin 2. 2 S-Adenosyl-L-methionine + Uroporphyrinogen III <=> 2 S-Adenosyl-L-homocysteine + Precorrin 2 (R03194, EC 2.1.1.107). Catalysed by uroporphyrin-III C-methyltransferase: cobA (LNP19_02505).
* Anthraniloyl-CoA <=> 2-Methylquinolin-4-ol. Anthraniloyl-CoA + 2 Malonyl-CoA <=> 2-Methylquinolin-4-ol + 3 CO2 + 3 CoA (R12049, EC 2.3.1.-). Catalysed by acyl carrier protein: LNP19_12290.
* Indoleglycerol phosphate <=> Indole. Indoleglycerol phosphate <=> Indole + D-Glyceraldehyde 3-phosphate (R02340, EC 4.2.1.20). Catalysed by tryptophan synthase alpha chain: trpA (LNP19_08855).
* L-Methionine <=> S-Adenosyl-L-methionine. Orthophosphate + Diphosphate + S-Adenosyl-L-methionine <=> ATP + L-Methionine + H2O (R00177, EC 2.5.1.6). Catalysed by S-adenosylmethionine synthetase: metK (LNP19_02570).
* 2-Dehydro-3-deoxy-D-arabino-heptonate 7-phosphate <=> 3-Dehydroquinate. 2-Dehydro-3-deoxy-D-arabino-heptonate 7-phosphate <=> 3-Dehydroquinate + Orthophosphate (R03083, EC 4.2.3.4). Catalysed by 3-dehydroquinate synthase: aroB (LNP19_12975).
* 3-Dehydroquinate <=> 3-Dehydroshikimate. 3-Dehydroquinate <=> 3-Dehydroshikimate + H2O (R03084, EC 4.2.1.10). Catalysed by 3-dehydroquinate dehydratase II: aroQ (LNP19_00670).
* Shikimate 3-phosphate <=> 5-O-(1-Carboxyvinyl)-3-phosphoshikimate. Phosphoenolpyruvate + Shikimate 3-phosphate <=> Orthophosphate + 5-O-(1-Carboxyvinyl)-3-phosphoshikimate (R03460, EC 2.5.1.19). Catalysed by 3-phosphoshikimate 1-carboxyvinyltransferase: aroA (LNP19_02395).
